Achromobacter xylosoxidans GCA_001299035.1 (cristalzucsd/Achromobacter_xylosoxidans): Tyrosine metabolism
Organism: Achromobacter xylosoxidans
4 reactions and 4 genes.
The model file names no subsystems; reactions are grouped by the subsystem or pathway that their identifiers have in BiGG, VMH, KEGG or MetaCyc, so a group may be only a fragment of its pathway.

1. 4 Hydroxyphenylpyruvateoxygen oxidoreductase, EC 1.13.11.27
   3-(4-Hydroxyphenyl)pyruvate + O2 -> CO2 + Homogentisate  (cytoplasm)
   Genes: G_CUJ47728__46__1

2. Homogentisateoxygen 1 2 oxidoreductase decyclizing, EC 1.13.11.5
   O2 + Homogentisate -> H+ + 4 Maleylacetoacetate  (cytoplasm)
   Genes: G_CUI80879__46__1 or G_CUI80879__46__1

3. Maleylacetoacetate isomerase, EC 5.2.1.2
   4 Maleylacetoacetate -> 4 Fumarylacetoacetate  (cytoplasm)
   Genes: G_CUJ01171__46__1

4. Fumarylacetoacetase, EC 3.7.1.2
   H2O + 4 Fumarylacetoacetate -> H+ + Acetoacetate + Fumarate  (cytoplasm)
   Genes: G_CUI80900__46__1